Phenylalanine metabolism in [Bacillus thuringiensis] serovar konkukian str. 97-27
Subsystem of KBase model GCF_000008505.1, a genome-scale metabolic model of [Bacillus thuringiensis] serovar konkukian str. 97-27. It holds 5 reactions and 7 genes.
The model file names no subsystems; reactions are grouped by the subsystem or pathway that their identifiers have in BiGG, VMH, KEGG or MetaCyc, so a group may be only a fragment of its pathway.

reaction | equation | compartment | EC | gene rule | PMID
2-phenylacetamide amidohydrolase | H2O + H+ + 2-Phenylacetamide <=> NH3 + PACT | cytosol | 3.5.1.4 | BT9727_3776 | -
acetaldehyde:NAD+ oxidoreductase (CoA-acetylating) | NAD + CoA + Acetaldehyde <=> NADH + Acetyl-CoA + H+ | cytosol | 1.2.1.10 | BT9727_4104 | -
(S)-3-hydroxyacyl-CoA:NAD+ oxidoreductase | NAD + 4 H+ + (3S)-3-Hydroxyadipyl-CoA <=> NADH + 3-Oxoadipyl-CoA | cytosol | 1.1.1.157, 1.1.1.35 | BT9727_4719 | -
L-Phenylalanine:2-oxoglutarate aminotransferase | 2-Oxoglutarate + L-Phenylalanine <=> L-Glutamate + Phenylpyruvate | cytosol | 2.6.1.1, 2.6.1.5, 2.6.1.57 | BT9727_1426 or (BT9727_1400 and BT9727_2696) | -
Phenylpyruvate:oxygen oxidoreductase (hydroxylating,decarboxylating) | O2 + Phenylpyruvate => CO2 + 2-Hydroxyphenylacetate | cytosol | 1.13.11.27 | BT9727_0213 | -